# Cardiolipin Biosynthesis CL(i-13:0/i-14:0/18:2(9Z,11Z)/i-15:0) (SMP0057539, PW058460)

Organism: Homo sapiens
Category: Disease

## Steps
1. NADH + Dihydroxyacetone phosphate + Hydrogen Ion => NAD + Glycerol 3-phosphate; enzyme: Glycerol-3-phosphate dehydrogenase [NAD(+)], cytoplasmic (GPD1)
2. Isotridecanoyl-CoA + Glycerol 3-phosphate => Coenzyme A + LPA(i-13:0/0:0); enzyme: Glycerol-3-phosphate acyltransferase 1, mitochondrial (GPAM)
3. LPA(i-13:0/0:0) + Isotetradecanoyl-CoA => Coenzyme A + PA(i-13:0/i-14:0); enzyme: 1-acyl-sn-glycerol-3-phosphate acyltransferase epsilon (AGPAT5)
4. Cytidine triphosphate + PA(i-13:0/i-14:0) => CDP-DG(i-13:0/i-14:0) + Pyrophosphate; enzyme: Phosphatidate cytidylyltransferase 2 (CDS2); EC 2.7.7.41
5. CDP-DG(i-13:0/i-14:0) + Glycerol 3-phosphate => Cytidine monophosphate + PGP(i-13:0/i-14:0); enzyme: CDP-diacylglycerol--glycerol-3-phosphate 3-phosphatidyltransferase, mitochondrial (PGS1); EC 2.7.8.5
6. Water + PGP(i-13:0/i-14:0) => Phosphate + PG(i-13:0/i-14:0); enzyme: Phosphatidylglycerophosphatase and protein-tyrosine phosphatase 1 (PTPMT1)
7. CDP-DG(18:2(9Z,11Z)/i-15:0) + PG(i-13:0/i-14:0) => Cytidine monophosphate + CL(i-13:0/i-14:0/18:2(9Z,11Z)/i-15:0); enzyme: Cardiolipin synthase (CRLS1)

## Linked pathways
Glycolysis via Dihydroxyacetone phosphate

## Proteins
Phosphatidate cytidylyltransferase 2 (CDS2, O95674); Cardiolipin synthase (CRLS1, Q9UJA2); CDP-diacylglycerol--glycerol-3-phosphate 3-phosphatidyltransferase, mitochondrial (PGS1, Q32NB8); Glycerol-3-phosphate acyltransferase 1, mitochondrial (GPAM, Q9HCL2); Glycerol-3-phosphate dehydrogenase [NAD(+)], cytoplasmic (GPD1, P21695); Phosphatidylglycerophosphatase and protein-tyrosine phosphatase 1 (PTPMT1, Q8WUK0); 1-acyl-sn-glycerol-3-phosphate acyltransferase epsilon (AGPAT5, Q9NUQ2)

## Metabolites
CDP-DG(18:2(9Z,11Z)/i-15:0); CDP-DG(i-13:0/i-14:0); CL(i-13:0/i-14:0/18:2(9Z,11Z)/i-15:0); Coenzyme A; Cytidine monophosphate; Cytidine triphosphate; Dihydroxyacetone phosphate; Glycerol 3-phosphate; Hydrogen Ion; Isotetradecanoyl-CoA; Isotridecanoyl-CoA; LPA(i-13:0/0:0); NAD; NADH; PA(i-13:0/i-14:0); PG(i-13:0/i-14:0); PGP(i-13:0/i-14:0); Phosphate; Pyrophosphate; Water

## Summary
Cardiolipin (CL) is an important component of the inner mitochondrial membrane where it constitutes about 20% of the total lipid composition. It is essential for the optimal function of numerous enzymes that are involved in mitochondrial energy metabolism. (Wikipedia) Cardiolipin biosynthesis occurs mainly in the mitochondria, but there also exists an alternative synthesis route for CDP-diacylglycerol that takes place in the endoplasmic reticulum. This second route may supplement this pathway. All membrane-localized enzymes are coloured dark green in the image. First, dihydroxyacetone phosphate (or glycerone phosphate) from glycolysis is used by the cytosolic enzyme glycerol-3-phosphate dehydrogenase [NAD(+)] to synthesize sn-glycerol 3-phosphate. Second, the mitochondrial outer membrane enzyme glycerol-3-phosphate acyltransferase esterifies an acyl-group to the sn-1 position of sn-glycerol 3-phosphate to form 1-acyl-sn-glycerol 3-phosphate (lysophosphatidic acid or LPA). Third, the enzyme 1-acyl-sn-glycerol-3-phosphate acyltransferase converts LPA into phosphatidic acid (PA or 1,2-diacyl-sn-glycerol 3-phosphate) by esterifying an acyl-group to the sn-2 position of the glycerol backbone. PA is then transferred to the inner mitochondrial membrane to continue cardiolipin synthesis. Fourth, magnesium-dependent phosphatidate cytidylyltransferase catalyzes the conversion of PA into CDP-diacylglycerol. Fifth, CDP-diacylglycerol--glycerol-3-phosphate 3-phosphatidyltransferase synthesizes phosphatidylglycerophosphate (PGP). Sixth, phosphatidylglycerophosphatase and protein-tyrosine phosphatase dephosphorylates PGP to form phosphatidylglycerol (PG). Last, cardiolipin synthase catalyzes the synthesis of cardiolipin by transferring a phosphatidyl group from a second CDP-diacylglycerol to PG. It requires a divalent metal cation cofactor. Newly synthesized cardiolipins undergo remodeling, a process carried out by the enzyme tafazzin. A mutated tafazzin gene disrupts this post-synthetic remodeling and causes Barth syndrome (BTHS), an X-linked human disease (PMID: 16973164). BTHS patients seem to lack acyl specificity and consequently, many potential cardiolipin species can exist (PMID: 16226238).

## References
PMID 16678169, PMID 21173190, PMID 22409430, PMID 18238778, PMID 16460752, PMID 24549054, PMID 7772607, PMID 14702039, PMID 17974005